A KEGG organism pathway
Organism: Azospirillum sp. TSH58 (Prokaryotes > Bacteria > Alphaproteobacteria > Azospirillum)
Genes are placed on KEGG's reference pathway by orthology. The organism may not use every step.
Only part of this genome's gene assignments is listed here. (part 1 of 9)

[Reaction sequence 1]
Step 1: Acetyl-[acyl-carrier protein] + Malonyl-[acyl-carrier protein] <=> Acetoacetyl-[acp]. Acetyl-[acyl-carrier protein] + Malonyl-[acyl-carrier protein] <=> Acetoacetyl-[acp] + CO2 + Acyl-carrier protein (R04355, EC 2.3.1.179). Catalysed by 3-oxoacyl-[acyl-carrier-protein] synthase II: fabF (TSH58p_04065).
Step 2: Acetoacetyl-[acp] <=> (3R)-3-Hydroxybutanoyl-[acyl-carrier protein]. (3R)-3-Hydroxybutanoyl-[acyl-carrier protein] + NADP+ <=> Acetoacetyl-[acp] + NADPH + H+ (R04533, EC 1.1.1.100). Catalysed by 3-oxoacyl-[acyl-carrier protein] reductase: TSH58p_00025, TSH58p_00695, TSH58p_01010, TSH58p_03385, TSH58p_04055, fabG (TSH58p_19340), TSH58p_25785, TSH58p_28385, TSH58p_29150, TSH58p_29220, TSH58p_31900.
Step 3: (3R)-3-Hydroxybutanoyl-[acyl-carrier protein] <=> But-2-enoyl-[acyl-carrier protein]. (3R)-3-Hydroxybutanoyl-[acyl-carrier protein] <=> But-2-enoyl-[acyl-carrier protein] + H2O (R04428, EC 4.2.1.59). Catalysed by 3-hydroxyacyl-[acyl-carrier-protein] dehydratase: fabZ (TSH58p_05720).
Step 4: But-2-enoyl-[acyl-carrier protein] <=> Butyryl-[acp]. Butyryl-[acp] + NAD+ <=> But-2-enoyl-[acyl-carrier protein] + NADH + H+ (R04429, EC 1.3.1.9). Catalysed by enoyl-[acyl-carrier protein] reductase I: TSH58p_04960, TSH58p_15895. Alternatively: Butyryl-[acp] + NADP+ <=> But-2-enoyl-[acyl-carrier protein] + NADPH + H+ (R04430, EC 1.3.1.10). Catalysed by enoyl-[acyl-carrier protein] reductase I: TSH58p_04960, TSH58p_15895.
Step 5: Butyryl-[acp] + Malonyl-[acyl-carrier protein] <=> 3-Oxohexanoyl-[acp]. Butyryl-[acp] + Malonyl-[acyl-carrier protein] <=> 3-Oxohexanoyl-[acp] + CO2 + Acyl-carrier protein (R04952, EC 2.3.1.179). Catalysed by 3-oxoacyl-[acyl-carrier-protein] synthase II: fabF.
Step 6: 3-Oxohexanoyl-[acp] <=> (3R)-3-Hydroxyhexanoyl-[acyl-carrier protein]. (3R)-3-Hydroxyhexanoyl-[acyl-carrier protein] + NADP+ <=> 3-Oxohexanoyl-[acp] + NADPH + H+ (R04953, EC 1.1.1.100). Catalysed by 3-oxoacyl-[acyl-carrier protein] reductase: TSH58p_00025, TSH58p_00695, TSH58p_01010, TSH58p_03385, TSH58p_04055, fabG, TSH58p_25785, TSH58p_28385, TSH58p_29150, TSH58p_29220, TSH58p_31900.
Step 7: (3R)-3-Hydroxyhexanoyl-[acyl-carrier protein] <=> trans-Hex-2-enoyl-[acp]. (3R)-3-Hydroxyhexanoyl-[acyl-carrier protein] <=> trans-Hex-2-enoyl-[acp] + H2O (R04954, EC 4.2.1.59). Catalysed by 3-hydroxyacyl-[acyl-carrier-protein] dehydratase: fabZ.
Step 8: trans-Hex-2-enoyl-[acp] <=> Hexanoyl-[acp]. Hexanoyl-[acp] + NAD+ <=> trans-Hex-2-enoyl-[acp] + NADH + H+ (R04955, EC 1.3.1.9). Catalysed by enoyl-[acyl-carrier protein] reductase I: TSH58p_04960, TSH58p_15895. Alternatively: Hexanoyl-[acp] + NADP+ <=> trans-Hex-2-enoyl-[acp] + NADPH + H+ (R04956, EC 1.3.1.10). Catalysed by enoyl-[acyl-carrier protein] reductase I: TSH58p_04960, TSH58p_15895.
Step 9: Hexanoyl-[acp] + Malonyl-[acyl-carrier protein] <=> 3-Oxooctanoyl-[acp]. Hexanoyl-[acp] + Malonyl-[acyl-carrier protein] <=> 3-Oxooctanoyl-[acp] + CO2 + Acyl-carrier protein (R04957, EC 2.3.1.179). Catalysed by 3-oxoacyl-[acyl-carrier-protein] synthase II: fabF.
Step 10: 3-Oxooctanoyl-[acp] <=> (3R)-3-Hydroxyoctanoyl-[acyl-carrier protein]. (3R)-3-Hydroxyoctanoyl-[acyl-carrier protein] + NADP+ <=> 3-Oxooctanoyl-[acp] + NADPH + H+ (R04536, EC 1.1.1.100). Catalysed by 3-oxoacyl-[acyl-carrier protein] reductase: TSH58p_00025, TSH58p_00695, TSH58p_01010, TSH58p_03385, TSH58p_04055, fabG, TSH58p_25785, TSH58p_28385, TSH58p_29150, TSH58p_29220, TSH58p_31900.
Step 11: (3R)-3-Hydroxyoctanoyl-[acyl-carrier protein] <=> trans-Oct-2-enoyl-[acp]. (3R)-3-Hydroxyoctanoyl-[acyl-carrier protein] <=> trans-Oct-2-enoyl-[acp] + H2O (R04537, EC 4.2.1.59). Catalysed by 3-hydroxyacyl-[acyl-carrier-protein] dehydratase: fabZ.
Step 12: trans-Oct-2-enoyl-[acp] <=> Octanoyl-[acp]. Octanoyl-[acp] + NAD+ <=> trans-Oct-2-enoyl-[acp] + NADH + H+ (R04958, EC 1.3.1.9). Catalysed by enoyl-[acyl-carrier protein] reductase I: TSH58p_04960, TSH58p_15895. Alternatively: Octanoyl-[acp] + NADP+ <=> trans-Oct-2-enoyl-[acp] + NADPH + H+ (R04959, EC 1.3.1.10). Catalysed by enoyl-[acyl-carrier protein] reductase I: TSH58p_04960, TSH58p_15895.
Step 13: Octanoyl-[acp] + Malonyl-[acyl-carrier protein] <=> 3-Oxodecanoyl-[acp]. Octanoyl-[acp] + Malonyl-[acyl-carrier protein] <=> 3-Oxodecanoyl-[acp] + CO2 + Acyl-carrier protein (R04960, EC 2.3.1.179). Catalysed by 3-oxoacyl-[acyl-carrier-protein] synthase II: fabF.
Step 14: 3-Oxodecanoyl-[acp] <=> (3R)-3-Hydroxydecanoyl-[acyl-carrier protein]. (3R)-3-Hydroxydecanoyl-[acyl-carrier protein] + NADP+ <=> 3-Oxodecanoyl-[acp] + NADPH (R04534, EC 1.1.1.100). Catalysed by 3-oxoacyl-[acyl-carrier protein] reductase: TSH58p_00025, TSH58p_00695, TSH58p_01010, TSH58p_03385, TSH58p_04055, fabG, TSH58p_25785, TSH58p_28385, TSH58p_29150, TSH58p_29220, TSH58p_31900.
Step 15: (3R)-3-Hydroxydecanoyl-[acyl-carrier protein] <=> trans-Dec-2-enoyl-[acp]. (3R)-3-Hydroxydecanoyl-[acyl-carrier protein] <=> trans-Dec-2-enoyl-[acp] + H2O (R04535, EC 4.2.1.59). Catalysed by 3-hydroxyacyl-[acyl-carrier-protein] dehydratase: fabZ.
Step 16: trans-Dec-2-enoyl-[acp] <=> Decanoyl-[acp]. Decanoyl-[acp] + NAD+ <=> trans-Dec-2-enoyl-[acp] + NADH + H+ (R04961, EC 1.3.1.9). Catalysed by enoyl-[acyl-carrier protein] reductase I: TSH58p_04960, TSH58p_15895. Alternatively: Decanoyl-[acp] + NADP+ <=> trans-Dec-2-enoyl-[acp] + NADPH + H+ (R04962, EC 1.3.1.10). Catalysed by enoyl-[acyl-carrier protein] reductase I: TSH58p_04960, TSH58p_15895.
Step 17: Decanoyl-[acp] + Malonyl-[acyl-carrier protein] <=> 3-Oxododecanoyl-[acp]. Decanoyl-[acp] + Malonyl-[acyl-carrier protein] <=> 3-Oxododecanoyl-[acp] + CO2 + Acyl-carrier protein (R04963, EC 2.3.1.179). Catalysed by 3-oxoacyl-[acyl-carrier-protein] synthase II: fabF.
Step 18: 3-Oxododecanoyl-[acp] <=> (3R)-3-Hydroxydodecanoyl-[acyl-carrier protein]. (3R)-3-Hydroxydodecanoyl-[acyl-carrier protein] + NADP+ <=> 3-Oxododecanoyl-[acp] + NADPH + H+ (R04964, EC 1.1.1.100). Catalysed by 3-oxoacyl-[acyl-carrier protein] reductase: TSH58p_00025, TSH58p_00695, TSH58p_01010, TSH58p_03385, TSH58p_04055, fabG, TSH58p_25785, TSH58p_28385, TSH58p_29150, TSH58p_29220, TSH58p_31900.
Step 19: (3R)-3-Hydroxydodecanoyl-[acyl-carrier protein] <=> trans-Dodec-2-enoyl-[acp]. (3R)-3-Hydroxydodecanoyl-[acyl-carrier protein] <=> trans-Dodec-2-enoyl-[acp] + H2O (R04965, EC 4.2.1.59). Catalysed by 3-hydroxyacyl-[acyl-carrier-protein] dehydratase: fabZ.
Step 20: trans-Dodec-2-enoyl-[acp] <=> Dodecanoyl-[acyl-carrier protein]. Dodecanoyl-[acyl-carrier protein] + NAD+ <=> trans-Dodec-2-enoyl-[acp] + NADH + H+ (R04724, EC 1.3.1.9). Catalysed by enoyl-[acyl-carrier protein] reductase I: TSH58p_04960, TSH58p_15895. Alternatively: Dodecanoyl-[acyl-carrier protein] + NADP+ <=> trans-Dodec-2-enoyl-[acp] + NADPH + H+ (R04725, EC 1.3.1.10). Catalysed by enoyl-[acyl-carrier protein] reductase I: TSH58p_04960, TSH58p_15895.
Step 21: Dodecanoyl-[acyl-carrier protein] + Malonyl-[acyl-carrier protein] <=> 3-Oxotetradecanoyl-[acp]. Dodecanoyl-[acyl-carrier protein] + Malonyl-[acyl-carrier protein] <=> 3-Oxotetradecanoyl-[acp] + CO2 + Acyl-carrier protein (R04726, EC 2.3.1.179). Catalysed by 3-oxoacyl-[acyl-carrier-protein] synthase II: fabF.
Step 22: 3-Oxotetradecanoyl-[acp] <=> (3R)-3-Hydroxytetradecanoyl-[acyl-carrier protein]. (3R)-3-Hydroxytetradecanoyl-[acyl-carrier protein] + NADP+ <=> 3-Oxotetradecanoyl-[acp] + NADPH + H+ (R04566, EC 1.1.1.100). Catalysed by 3-oxoacyl-[acyl-carrier protein] reductase: TSH58p_00025, TSH58p_00695, TSH58p_01010, TSH58p_03385, TSH58p_04055, fabG, TSH58p_25785, TSH58p_28385, TSH58p_29150, TSH58p_29220, TSH58p_31900.
Step 23: (3R)-3-Hydroxytetradecanoyl-[acyl-carrier protein] <=> trans-Tetradec-2-enoyl-[acp]. (3R)-3-Hydroxytetradecanoyl-[acyl-carrier protein] <=> trans-Tetradec-2-enoyl-[acp] + H2O (R04568, EC 4.2.1.59). Catalysed by 3-hydroxyacyl-[acyl-carrier-protein] dehydratase: fabZ.
Step 24: trans-Tetradec-2-enoyl-[acp] <=> Tetradecanoyl-[acp]. Tetradecanoyl-[acp] + NAD+ <=> trans-Tetradec-2-enoyl-[acp] + NADH + H+ (R04966, EC 1.3.1.9). Catalysed by enoyl-[acyl-carrier protein] reductase I: TSH58p_04960, TSH58p_15895. Alternatively: Tetradecanoyl-[acp] + NADP+ <=> trans-Tetradec-2-enoyl-[acp] + NADPH + H+ (R04967, EC 1.3.1.10). Catalysed by enoyl-[acyl-carrier protein] reductase I: TSH58p_04960, TSH58p_15895.
Step 25: Tetradecanoyl-[acp] + Malonyl-[acyl-carrier protein] <=> 3-Oxohexadecanoyl-[acp]. Tetradecanoyl-[acp] + Malonyl-[acyl-carrier protein] <=> 3-Oxohexadecanoyl-[acp] + CO2 + Acyl-carrier protein (R04968, EC 2.3.1.179). Catalysed by 3-oxoacyl-[acyl-carrier-protein] synthase II: fabF.
Step 26: 3-Oxohexadecanoyl-[acp] <=> (3R)-3-Hydroxypalmitoyl-[acyl-carrier protein]. (3R)-3-Hydroxypalmitoyl-[acyl-carrier protein] + NADP+ <=> 3-Oxohexadecanoyl-[acp] + NADPH + H+ (R04543, EC 1.1.1.100). Catalysed by 3-oxoacyl-[acyl-carrier protein] reductase: TSH58p_00025, TSH58p_00695, TSH58p_01010, TSH58p_03385, TSH58p_04055, fabG, TSH58p_25785, TSH58p_28385, TSH58p_29150, TSH58p_29220, TSH58p_31900.
Step 27: (3R)-3-Hydroxypalmitoyl-[acyl-carrier protein] <=> trans-Hexadec-2-enoyl-[acp]. (3R)-3-Hydroxypalmitoyl-[acyl-carrier protein] <=> trans-Hexadec-2-enoyl-[acp] + H2O (R04544, EC 4.2.1.59). Catalysed by 3-hydroxyacyl-[acyl-carrier-protein] dehydratase: fabZ.
Step 28: trans-Hexadec-2-enoyl-[acp] <=> Hexadecanoyl-[acp]. Hexadecanoyl-[acp] + NAD+ <=> trans-Hexadec-2-enoyl-[acp] + NADH + H+ (R04969, EC 1.3.1.9). Catalysed by enoyl-[acyl-carrier protein] reductase I: TSH58p_04960, TSH58p_15895. Alternatively: Hexadecanoyl-[acp] + NADP+ <=> trans-Hexadec-2-enoyl-[acp] + NADPH + H+ (R04970, EC 1.3.1.10). Catalysed by enoyl-[acyl-carrier protein] reductase I: TSH58p_04960, TSH58p_15895.

[Reaction sequence 2]
Step 1: Palmitoyl-CoA <=> trans-Hexadec-2-enoyl-CoA. Palmitoyl-CoA + FAD <=> trans-Hexadec-2-enoyl-CoA + FADH2 (R01279, EC 1.3.8.7). Catalysed by acyl-CoA dehydrogenase: TSH58p_00955, TSH58p_01420, TSH58p_16650, TSH58p_25125.
Step 2: trans-Hexadec-2-enoyl-CoA <=> (S)-3-Hydroxyhexadecanoyl-CoA. (S)-3-Hydroxyhexadecanoyl-CoA <=> trans-Hexadec-2-enoyl-CoA + H2O (R04738, EC 4.2.1.17). Catalysed by enoyl-CoA hydratase: TSH58p_11535.
Step 3: (S)-3-Hydroxyhexadecanoyl-CoA <=> 3-Oxopalmitoyl-CoA. (S)-3-Hydroxyhexadecanoyl-CoA + NAD+ <=> 3-Oxopalmitoyl-CoA + NADH + H+ (R04737, EC 1.1.1.35). Catalysed by 3-hydroxyacyl-CoA dehydrogenase: TSH58p_27905.
Step 4: 3-Oxopalmitoyl-CoA <=> Tetradecanoyl-CoA + Acetyl-CoA. Tetradecanoyl-CoA + Acetyl-CoA <=> CoA + 3-Oxopalmitoyl-CoA (R03991, EC 2.3.1.16). Catalysed by acetyl-CoA acyltransferase: TSH58p_27900.
Step 5: Tetradecanoyl-CoA <=> trans-Tetradec-2-enoyl-CoA. Tetradecanoyl-CoA + FAD <=> trans-Tetradec-2-enoyl-CoA + FADH2 (R03990, EC 1.3.8.7). Catalysed by acyl-CoA dehydrogenase: TSH58p_00955, TSH58p_01420, TSH58p_16650, TSH58p_25125.
Step 6: trans-Tetradec-2-enoyl-CoA <=> (S)-3-Hydroxytetradecanoyl-CoA. (S)-3-Hydroxytetradecanoyl-CoA <=> trans-Tetradec-2-enoyl-CoA + H2O (R04740, EC 4.2.1.17). Catalysed by enoyl-CoA hydratase: TSH58p_11535.
Step 7: (S)-3-Hydroxytetradecanoyl-CoA <=> 3-Oxotetradecanoyl-CoA. (S)-3-Hydroxytetradecanoyl-CoA + NAD+ <=> 3-Oxotetradecanoyl-CoA + NADH (R04739, EC 1.1.1.35). Catalysed by 3-hydroxyacyl-CoA dehydrogenase: TSH58p_27905.
Step 8: 3-Oxotetradecanoyl-CoA <=> Lauroyl-CoA + Acetyl-CoA. Lauroyl-CoA + Acetyl-CoA <=> CoA + 3-Oxotetradecanoyl-CoA (R03858, EC 2.3.1.16). Catalysed by acetyl-CoA acyltransferase: TSH58p_27900.
Step 9: Lauroyl-CoA <=> 2-trans-Dodecenoyl-CoA. Lauroyl-CoA + FAD <=> 2-trans-Dodecenoyl-CoA + FADH2 (R03857, EC 1.3.8.7). Catalysed by acyl-CoA dehydrogenase: TSH58p_00955, TSH58p_01420, TSH58p_16650, TSH58p_25125.
Step 10: 2-trans-Dodecenoyl-CoA <=> (S)-3-Hydroxydodecanoyl-CoA. (S)-3-Hydroxydodecanoyl-CoA <=> 2-trans-Dodecenoyl-CoA + H2O (R04170, EC 4.2.1.17). Catalysed by enoyl-CoA hydratase: TSH58p_11535.
Step 11: (S)-3-Hydroxydodecanoyl-CoA <=> 3-Oxododecanoyl-CoA. (S)-3-Hydroxydodecanoyl-CoA + NAD+ <=> 3-Oxododecanoyl-CoA + NADH + H+ (R04741, EC 1.1.1.35). Catalysed by 3-hydroxyacyl-CoA dehydrogenase: TSH58p_27905.
Step 12: 3-Oxododecanoyl-CoA <=> Decanoyl-CoA + Acetyl-CoA. Decanoyl-CoA + Acetyl-CoA <=> CoA + 3-Oxododecanoyl-CoA (R04742, EC 2.3.1.16). Catalysed by acetyl-CoA acyltransferase: TSH58p_27900.
Step 13: Decanoyl-CoA <=> trans-Dec-2-enoyl-CoA. Decanoyl-CoA + FAD <=> trans-Dec-2-enoyl-CoA + FADH2 (R04754, EC 1.3.8.7). Catalysed by acyl-CoA dehydrogenase: TSH58p_00955, TSH58p_01420, TSH58p_16650, TSH58p_25125.
Step 14: trans-Dec-2-enoyl-CoA <=> (S)-Hydroxydecanoyl-CoA. (S)-Hydroxydecanoyl-CoA <=> trans-Dec-2-enoyl-CoA + H2O (R04744, EC 4.2.1.17). Catalysed by enoyl-CoA hydratase: TSH58p_11535.
Step 15: (S)-Hydroxydecanoyl-CoA <=> 3-Oxodecanoyl-CoA. (S)-Hydroxydecanoyl-CoA + NAD+ <=> 3-Oxodecanoyl-CoA + NADH + H+ (R04743, EC 1.1.1.35). Catalysed by 3-hydroxyacyl-CoA dehydrogenase: TSH58p_27905.
Step 16: 3-Oxodecanoyl-CoA <=> Octanoyl-CoA + Acetyl-CoA. Octanoyl-CoA + Acetyl-CoA <=> CoA + 3-Oxodecanoyl-CoA (R03778, EC 2.3.1.16). Catalysed by acetyl-CoA acyltransferase: TSH58p_27900.
Step 17: Octanoyl-CoA <=> trans-Oct-2-enoyl-CoA. Octanoyl-CoA + FAD <=> trans-Oct-2-enoyl-CoA + FADH2 (R03777, EC 1.3.8.7). Catalysed by acyl-CoA dehydrogenase: TSH58p_00955, TSH58p_01420, TSH58p_16650, TSH58p_25125.
Step 18: trans-Oct-2-enoyl-CoA <=> (S)-3-Hydroxyoctanoyl-CoA. (S)-3-Hydroxyoctanoyl-CoA <=> trans-Oct-2-enoyl-CoA + H2O (R04746, EC 4.2.1.17). Catalysed by enoyl-CoA hydratase: TSH58p_11535.
Step 19: (S)-3-Hydroxyoctanoyl-CoA <=> 3-Oxooctanoyl-CoA. (S)-3-Hydroxyoctanoyl-CoA + NAD+ <=> 3-Oxooctanoyl-CoA + NADH + H+ (R04745, EC 1.1.1.35). Catalysed by 3-hydroxyacyl-CoA dehydrogenase: TSH58p_27905.
Step 20: 3-Oxooctanoyl-CoA <=> Hexanoyl-CoA + Acetyl-CoA. Hexanoyl-CoA + Acetyl-CoA <=> CoA + 3-Oxooctanoyl-CoA (R04747, EC 2.3.1.16). Catalysed by acetyl-CoA acyltransferase: TSH58p_27900.
Step 21: Hexanoyl-CoA <=> trans-Hex-2-enoyl-CoA. Hexanoyl-CoA + FAD <=> trans-Hex-2-enoyl-CoA + FADH2 (R04751, EC 1.3.8.1, 1.3.8.7). Catalysed by butyryl-CoA dehydrogenase: TSH58p_00460; acyl-CoA dehydrogenase: TSH58p_00955, TSH58p_01420, TSH58p_16650, TSH58p_25125.
Step 22: trans-Hex-2-enoyl-CoA <=> (S)-Hydroxyhexanoyl-CoA. (S)-Hydroxyhexanoyl-CoA <=> trans-Hex-2-enoyl-CoA + H2O (R04749, EC 4.2.1.17). Catalysed by enoyl-CoA hydratase: TSH58p_11535.
Step 23: (S)-Hydroxyhexanoyl-CoA <=> 3-Oxohexanoyl-CoA. (S)-Hydroxyhexanoyl-CoA + NAD+ <=> 3-Oxohexanoyl-CoA + NADH + H+ (R04748, EC 1.1.1.35). Catalysed by 3-hydroxyacyl-CoA dehydrogenase: TSH58p_27905.
Step 24: 3-Oxohexanoyl-CoA <=> Butanoyl-CoA + Acetyl-CoA. Acetyl-CoA + Butanoyl-CoA <=> CoA + 3-Oxohexanoyl-CoA (R01177, EC 2.3.1.16, 2.3.1.9). Catalysed by acetyl-CoA C-acetyltransferase: TSH58p_00455, TSH58p_01025, TSH58p_20405, TSH58p_30215; acetyl-CoA acyltransferase: TSH58p_27900.
Step 25: Butanoyl-CoA <=> Crotonoyl-CoA. Butanoyl-CoA + FAD <=> FADH2 + Crotonoyl-CoA (R01175, EC 1.3.8.1, 1.3.8.7). Catalysed by butyryl-CoA dehydrogenase: TSH58p_00460; acyl-CoA dehydrogenase: TSH58p_00955, TSH58p_01420, TSH58p_16650, TSH58p_25125.
Step 26: Crotonoyl-CoA <=> (S)-3-Hydroxybutanoyl-CoA. (S)-3-Hydroxybutanoyl-CoA <=> Crotonoyl-CoA + H2O (R03026, EC 4.2.1.150, 4.2.1.17). Catalysed by enoyl-CoA hydratase: TSH58p_11535; short-chain-enoyl-CoA hydratase: TSH58p_01410, TSH58p_17005.
Step 27: (S)-3-Hydroxybutanoyl-CoA <=> Acetoacetyl-CoA. (S)-3-Hydroxybutanoyl-CoA + NAD+ <=> Acetoacetyl-CoA + NADH + H+ (R01975, EC 1.1.1.35). Catalysed by 3-hydroxyacyl-CoA dehydrogenase: TSH58p_27905.
Step 28: Acetoacetyl-CoA <=> Acetyl-CoA. 2 Acetyl-CoA <=> CoA + Acetoacetyl-CoA (R00238, EC 2.3.1.16, 2.3.1.9). Catalysed by acetyl-CoA C-acetyltransferase: TSH58p_00455, TSH58p_01025, TSH58p_20405, TSH58p_30215; acetyl-CoA acyltransferase: TSH58p_27900.

[Reaction sequence 3]
Step 1: Acetyl-CoA + Oxaloacetate <=> Citrate. Citrate + CoA <=> Acetyl-CoA + H2O + Oxaloacetate (R00351, EC 2.3.3.1). Catalysed by citrate synthase: gltA (TSH58p_00680), gltA (TSH58p_05675).
Step 2: Citrate <=> Isocitrate. Citrate <=> cis-Aconitate + H2O (R01325, EC 4.2.1.3). Catalysed by aconitate hydratase: acnA (TSH58p_12640); aconitate hydratase 2 / 2-methylisocitrate dehydratase: acnB (TSH58p_27265). Then: Isocitrate <=> cis-Aconitate + H2O (R01900, EC 4.2.1.3). Catalysed by aconitate hydratase: acnA; aconitate hydratase 2 / 2-methylisocitrate dehydratase: acnB. Alternatively: Citrate <=> Isocitrate (R01324, EC 4.2.1.3). Catalysed by aconitate hydratase: acnA; aconitate hydratase 2 / 2-methylisocitrate dehydratase: acnB.
Step 3: Isocitrate <=> 2-Oxoglutarate. Isocitrate + NADP+ <=> Oxalosuccinate + NADPH + H+ (R01899, EC 1.1.1.42). Catalysed by isocitrate dehydrogenase: icd (TSH58p_15595), TSH58p_15625. Then: Oxalosuccinate <=> 2-Oxoglutarate + CO2 (R00268, EC 1.1.1.42). Catalysed by isocitrate dehydrogenase: icd, TSH58p_15625. Alternatively: Isocitrate + NADP+ <=> 2-Oxoglutarate + CO2 + NADPH + H+ (R00267, EC 1.1.1.42). Catalysed by isocitrate dehydrogenase: icd, TSH58p_15625.
Step 4: 2-Oxoglutarate + Enzyme N6-(lipoyl)lysine => [Dihydrolipoyllysine-residue succinyltransferase] S-succinyldihydrolipoyllysine. 2-Oxoglutarate + Thiamin diphosphate <=> 3-Carboxy-1-hydroxypropyl-ThPP + CO2 (R00621, EC 1.2.4.2). Catalysed by 2-oxoglutarate dehydrogenase E1 component: TSH58p_09440, TSH58p_19355. Then: 3-Carboxy-1-hydroxypropyl-ThPP + Enzyme N6-(lipoyl)lysine <=> [Dihydrolipoyllysine-residue succinyltransferase] S-succinyldihydrolipoyllysine + Thiamin diphosphate (R03316, EC 1.2.4.2). Catalysed by 2-oxoglutarate dehydrogenase E1 component: TSH58p_09440, TSH58p_19355. Alternatively: 2-Oxoglutarate + Enzyme N6-(lipoyl)lysine <=> [Dihydrolipoyllysine-residue succinyltransferase] S-succinyldihydrolipoyllysine + CO2 (R01700, EC 1.2.4.2). Catalysed by 2-oxoglutarate dehydrogenase E1 component: TSH58p_09440, TSH58p_19355.
Step 5: [Dihydrolipoyllysine-residue succinyltransferase] S-succinyldihydrolipoyllysine => Succinyl-CoA + Enzyme N6-(dihydrolipoyl)lysine. Succinyl-CoA + Enzyme N6-(dihydrolipoyl)lysine <=> CoA + [Dihydrolipoyllysine-residue succinyltransferase] S-succinyldihydrolipoyllysine (R02570, EC 2.3.1.61). Catalysed by 2-oxoglutarate dehydrogenase E2 component (dihydrolipoamide succinyltransferase): TSH58p_09445.
Step 6: Enzyme N6-(dihydrolipoyl)lysine <=> Enzyme N6-(lipoyl)lysine. Enzyme N6-(dihydrolipoyl)lysine + NAD+ <=> Enzyme N6-(lipoyl)lysine + NADH + H+ (R07618, EC 1.8.1.4). Catalysed by dihydrolipoyl dehydrogenase: TSH58p_13615, lpdA (TSH58p_29890).
* Alternative to steps 4-5: 2-Oxoglutarate <=> Succinyl-CoA. 2 Reduced ferredoxin + Succinyl-CoA + CO2 + 2 H+ <=> 2 Oxidized ferredoxin + 2-Oxoglutarate + CoA (R01197, EC 1.2.7.11, 1.2.7.3). Catalysed by 2-oxoglutarate/2-oxoacid ferredoxin oxidoreductase subunit alpha: TSH58p_10510; 2-oxoglutarate/2-oxoacid ferredoxin oxidoreductase subunit beta: TSH58p_10505.
Step 7: Succinyl-CoA <=> Succinate. ATP + Succinate + CoA <=> ADP + Orthophosphate + Succinyl-CoA (R00405, EC 6.2.1.5). Catalysed by succinyl-CoA synthetase alpha subunit: TSH58p_05150, TSH58p_09435, TSH58p_19705; succinyl-CoA synthetase beta subunit: TSH58p_05155, TSH58p_09430, TSH58p_19700. Alternatively: Succinyl-CoA + Acetate <=> Acetyl-CoA + Succinate (R10343, EC 2.8.3.18). Catalysed by succinyl-CoA:acetate CoA-transferase: TSH58p_01785.
Step 8: Succinate <=> Fumarate. Quinone + Succinate <=> Hydroquinone + Fumarate (R02164, EC 1.3.5.1). Catalysed by succinate dehydrogenase flavoprotein subunit: TSH58p_09325; succinate dehydrogenase iron-sulfur subunit: TSH58p_09320; succinate dehydrogenase cytochrome b subunit: sdhC (TSH58p_09335); succinate dehydrogenase membrane anchor subunit: sdhD (TSH58p_09330).
Step 9: Fumarate <=> (S)-Malate. (S)-Malate <=> Fumarate + H2O (R01082, EC 4.2.1.2). Catalysed by fumarate hydratase, class I: TSH58p_04755; fumarate hydratase, class II: fumC (TSH58p_06950).
Step 10: (S)-Malate <=> Oxaloacetate. (S)-Malate + NAD+ <=> Oxaloacetate + NADH + H+ (R00342, EC 1.1.1.37). Catalysed by malate dehydrogenase: mdh (TSH58p_09425).

[Reaction sequence 4]
Step 1: 5-Phospho-alpha-D-ribose 1-diphosphate + L-Glutamine <=> 5-Phosphoribosylamine. 5-Phosphoribosylamine + Diphosphate + L-Glutamate <=> L-Glutamine + 5-Phospho-alpha-D-ribose 1-diphosphate + H2O (R01072, EC 2.4.2.14). Catalysed by amidophosphoribosyltransferase: TSH58p_03975.
Step 2: 5-Phosphoribosylamine <=> 5'-Phosphoribosylglycinamide. ATP + 5-Phosphoribosylamine + Glycine <=> ADP + Orthophosphate + 5'-Phosphoribosylglycinamide (R04144, EC 6.3.4.13). Catalysed by phosphoribosylamine---glycine ligase: TSH58p_08605.
Step 3: 5'-Phosphoribosylglycinamide <=> 5'-Phosphoribosyl-N-formylglycinamide. 10-Formyltetrahydrofolate + 5'-Phosphoribosylglycinamide <=> Tetrahydrofolate + 5'-Phosphoribosyl-N-formylglycinamide (R04325, EC 2.1.2.2). Catalysed by phosphoribosylglycinamide formyltransferase 1: TSH58p_28355. Alternatively: Formate + ATP + 5'-Phosphoribosylglycinamide <=> ADP + Orthophosphate + 5'-Phosphoribosyl-N-formylglycinamide (R06974, EC 6.3.1.21). Catalysed by phosphoribosylglycinamide formyltransferase 2: TSH58p_19320.
Step 4: 5'-Phosphoribosyl-N-formylglycinamide <=> 2-(Formamido)-N1-(5'-phosphoribosyl)acetamidine. ATP + 5'-Phosphoribosyl-N-formylglycinamide + L-Glutamine + H2O <=> ADP + Orthophosphate + 2-(Formamido)-N1-(5'-phosphoribosyl)acetamidine + L-Glutamate (R04463, EC 6.3.5.3). Catalysed by phosphoribosylformylglycinamidine synthase subunit PurS: TSH58p_08715; phosphoribosylformylglycinamidine synthase subunit PurQ / glutaminase: TSH58p_08740; phosphoribosylformylglycinamidine synthase subunit PurL: TSH58p_08745.
Step 5: 2-(Formamido)-N1-(5'-phosphoribosyl)acetamidine <=> Aminoimidazole ribotide. ATP + 2-(Formamido)-N1-(5'-phosphoribosyl)acetamidine <=> ADP + Orthophosphate + Aminoimidazole ribotide (R04208, EC 6.3.3.1). Catalysed by phosphoribosylformylglycinamidine cyclo-ligase: TSH58p_28360.
Step 6: Aminoimidazole ribotide <=> 5-Carboxyamino-1-(5-phospho-D-ribosyl)imidazole. ATP + Aminoimidazole ribotide + HCO3- <=> ADP + Orthophosphate + 5-Carboxyamino-1-(5-phospho-D-ribosyl)imidazole (R07404, EC 6.3.4.18). Catalysed by 5-(carboxyamino)imidazole ribonucleotide synthase: TSH58p_06925.
Step 7: 5-Carboxyamino-1-(5-phospho-D-ribosyl)imidazole <=> 1-(5-Phospho-D-ribosyl)-5-amino-4-imidazolecarboxylate (R07405, EC 5.4.99.18). Catalysed by 5-(carboxyamino)imidazole ribonucleotide mutase: purE (TSH58p_06920).
Step 8: 1-(5-Phospho-D-ribosyl)-5-amino-4-imidazolecarboxylate <=> 1-(5'-Phosphoribosyl)-5-amino-4-(N-succinocarboxamide)-imidazole. ATP + 1-(5-Phospho-D-ribosyl)-5-amino-4-imidazolecarboxylate + L-Aspartate <=> ADP + Orthophosphate + 1-(5'-Phosphoribosyl)-5-amino-4-(N-succinocarboxamide)-imidazole (R04591, EC 6.3.2.6). Catalysed by phosphoribosylaminoimidazole-succinocarboxamide synthase: TSH58p_08710, TSH58p_26510.
Step 9: 1-(5'-Phosphoribosyl)-5-amino-4-(N-succinocarboxamide)-imidazole <=> 1-(5'-Phosphoribosyl)-5-amino-4-imidazolecarboxamide. 1-(5'-Phosphoribosyl)-5-amino-4-(N-succinocarboxamide)-imidazole <=> Fumarate + 1-(5'-Phosphoribosyl)-5-amino-4-imidazolecarboxamide (R04559, EC 4.3.2.2). Catalysed by adenylosuccinate lyase: TSH58p_08695.
Step 10: 1-(5'-Phosphoribosyl)-5-amino-4-imidazolecarboxamide <=> 1-(5'-Phosphoribosyl)-5-formamido-4-imidazolecarboxamide. 10-Formyltetrahydrofolate + 1-(5'-Phosphoribosyl)-5-amino-4-imidazolecarboxamide <=> Tetrahydrofolate + 1-(5'-Phosphoribosyl)-5-formamido-4-imidazolecarboxamide (R04560, EC 2.1.2.3). Catalysed by phosphoribosylaminoimidazolecarboxamide formyltransferase / IMP cyclohydrolase: TSH58p_09885.
Step 11: 1-(5'-Phosphoribosyl)-5-formamido-4-imidazolecarboxamide <=> IMP. IMP + H2O <=> 1-(5'-Phosphoribosyl)-5-formamido-4-imidazolecarboxamide (R01127, EC 3.5.4.10). Catalysed by phosphoribosylaminoimidazolecarboxamide formyltransferase / IMP cyclohydrolase: TSH58p_09885.

[Reaction sequence 5]
Step 1: Pyruvate <=> (S)-2-Acetolactate. (S)-2-Acetolactate + CO2 <=> 2 Pyruvate (R00226, EC 2.2.1.6). Catalysed by acetolactate synthase I/II/III large subunit: TSH58p_02735, TSH58p_06520, TSH58p_19845; acetolactate synthase I/III small subunit: TSH58p_06515.
Step 2: (S)-2-Acetolactate <=> 3-Hydroxy-3-methyl-2-oxobutanoic acid (R05071, EC 1.1.1.86). Catalysed by ketol-acid reductoisomerase: TSH58p_06510.
Step 3: 3-Hydroxy-3-methyl-2-oxobutanoic acid => (R)-2,3-Dihydroxy-3-methylbutanoate. (R)-2,3-Dihydroxy-3-methylbutanoate + NADP+ <=> 3-Hydroxy-3-methyl-2-oxobutanoic acid + NADPH + H+ (R04440, EC 1.1.1.86). Catalysed by ketol-acid reductoisomerase: TSH58p_06510.
* Alternative to steps 2-3: (S)-2-Acetolactate => (R)-2,3-Dihydroxy-3-methylbutanoate. (R)-2,3-Dihydroxy-3-methylbutanoate + NADP+ <=> (S)-2-Acetolactate + NADPH + H+ (R04439, EC 1.1.1.86). Catalysed by ketol-acid reductoisomerase: TSH58p_06510.
Step 4: (R)-2,3-Dihydroxy-3-methylbutanoate <=> 3-Methyl-2-oxobutanoic acid. (R)-2,3-Dihydroxy-3-methylbutanoate <=> 3-Methyl-2-oxobutanoic acid + H2O (R04441, EC 4.2.1.9). Catalysed by dihydroxy-acid dehydratase: TSH58p_22100.
Step 5: 3-Methyl-2-oxobutanoic acid <=> L-Valine. L-Valine + 2-Oxoglutarate <=> 3-Methyl-2-oxobutanoic acid + L-Glutamate (R01214, EC 2.6.1.42). Catalysed by branched-chain amino acid aminotransferase: TSH58p_02100, TSH58p_09310, TSH58p_28225.
Step 6: New starting compound: 2-Oxobutanoate <=> (S)-2-Aceto-2-hydroxybutanoate. Pyruvate + 2-Oxobutanoate <=> (S)-2-Aceto-2-hydroxybutanoate + CO2 (R08648, EC 2.2.1.6). Catalysed by acetolactate synthase I/II/III large subunit: TSH58p_02735, TSH58p_06520, TSH58p_19845; acetolactate synthase I/III small subunit: TSH58p_06515.
Step 7: (S)-2-Aceto-2-hydroxybutanoate <=> (R)-3-Hydroxy-3-methyl-2-oxopentanoate (R05069, EC 1.1.1.86). Catalysed by ketol-acid reductoisomerase: TSH58p_06510.
Step 8: (R)-3-Hydroxy-3-methyl-2-oxopentanoate => (R)-2,3-Dihydroxy-3-methylpentanoate. (R)-2,3-Dihydroxy-3-methylpentanoate + NADP+ <=> (R)-3-Hydroxy-3-methyl-2-oxopentanoate + NADPH + H+ (R05068, EC 1.1.1.86). Catalysed by ketol-acid reductoisomerase: TSH58p_06510.
Step 9: (R)-2,3-Dihydroxy-3-methylpentanoate <=> (S)-3-Methyl-2-oxopentanoic acid. (R)-2,3-Dihydroxy-3-methylpentanoate <=> (S)-3-Methyl-2-oxopentanoic acid + H2O (R05070, EC 4.2.1.9). Catalysed by dihydroxy-acid dehydratase: TSH58p_22100.
Step 10: (S)-3-Methyl-2-oxopentanoic acid <=> L-Isoleucine. L-Isoleucine + 2-Oxoglutarate <=> (S)-3-Methyl-2-oxopentanoic acid + L-Glutamate (R02199, EC 2.6.1.42). Catalysed by branched-chain amino acid aminotransferase: TSH58p_02100, TSH58p_09310, TSH58p_28225.

[Reaction sequence 6]
Step 1: 5-Phospho-alpha-D-ribose 1-diphosphate <=> 1-(5-Phospho-D-ribosyl)-ATP. 1-(5-Phospho-D-ribosyl)-ATP + Diphosphate <=> ATP + 5-Phospho-alpha-D-ribose 1-diphosphate (R01071, EC 2.4.2.17). Catalysed by ATP phosphoribosyltransferase: TSH58p_24775.
Step 2: 1-(5-Phospho-D-ribosyl)-ATP <=> Phosphoribosyl-AMP. 1-(5-Phospho-D-ribosyl)-ATP + H2O <=> Phosphoribosyl-AMP + Diphosphate (R04035, EC 3.6.1.31). Catalysed by phosphoribosyl-ATP pyrophosphohydrolase: TSH58p_11125.
Step 3: Phosphoribosyl-AMP <=> 5-(5-Phospho-D-ribosylaminoformimino)-1-(5-phosphoribosyl)-imidazole-4-carboxamide. Phosphoribosyl-AMP + H2O <=> 5-(5-Phospho-D-ribosylaminoformimino)-1-(5-phosphoribosyl)-imidazole-4-carboxamide (R04037, EC 3.5.4.19). Catalysed by phosphoribosyl-AMP cyclohydrolase: TSH58p_04295.
Step 4: 5-(5-Phospho-D-ribosylaminoformimino)-1-(5-phosphoribosyl)-imidazole-4-carboxamide <=> N-(5'-Phospho-D-1'-ribulosylformimino)-5-amino-1-(5''-phospho-D-ribosyl)-4-imidazolecarboxamide (R04640, EC 5.3.1.16). Catalysed by phosphoribosylformimino-5-aminoimidazole carboxamide ribotide isomerase: TSH58p_01225, hisA (TSH58p_11135).
Step 5: N-(5'-Phospho-D-1'-ribulosylformimino)-5-amino-1-(5''-phospho-D-ribosyl)-4-imidazolecarboxamide <=> D-erythro-1-(Imidazol-4-yl)glycerol 3-phosphate. N-(5'-Phospho-D-1'-ribulosylformimino)-5-amino-1-(5''-phospho-D-ribosyl)-4-imidazolecarboxamide + L-Glutamine <=> D-erythro-1-(Imidazol-4-yl)glycerol 3-phosphate + 1-(5'-Phosphoribosyl)-5-amino-4-imidazolecarboxamide + L-Glutamate (R04558, EC 4.3.2.10). Catalysed by imidazole glycerol-phosphate synthase subunit HisF: TSH58p_11130; imidazole glycerol-phosphate synthase subunit HisH: hisH (TSH58p_11145).
Step 6: D-erythro-1-(Imidazol-4-yl)glycerol 3-phosphate <=> 3-(Imidazol-4-yl)-2-oxopropyl phosphate. D-erythro-1-(Imidazol-4-yl)glycerol 3-phosphate <=> 3-(Imidazol-4-yl)-2-oxopropyl phosphate + H2O (R03457, EC 4.2.1.19). Catalysed by imidazoleglycerol-phosphate dehydratase: TSH58p_11150.
Step 7: 3-(Imidazol-4-yl)-2-oxopropyl phosphate <=> L-Histidinol phosphate. L-Histidinol phosphate + 2-Oxoglutarate <=> 3-(Imidazol-4-yl)-2-oxopropyl phosphate + L-Glutamate (R03243, EC 2.6.1.9). Catalysed by histidinol-phosphate aminotransferase: TSH58p_04325, TSH58p_28800.
Step 8: L-Histidinol phosphate <=> L-Histidinol. L-Histidinol phosphate + H2O <=> L-Histidinol + Orthophosphate (R03013, EC 3.1.3.15). Catalysed by histidinol-phosphatase: hisN (TSH58p_13495), hisN (TSH58p_31865).
Step 9: L-Histidinol <=> L-Histidinal. L-Histidinol + NAD+ <=> L-Histidinal + NADH + H+ (R03012, EC 1.1.1.23). Catalysed by histidinol dehydrogenase: hisD (TSH58p_24770).
Step 10: L-Histidinal <=> L-Histidine. L-Histidinal + H2O + NAD+ <=> L-Histidine + NADH + H+ (R01163, EC 1.1.1.23). Catalysed by histidinol dehydrogenase: hisD.

[Reaction sequence 7]
Step 1: alpha-D-Glucose <=> alpha-D-Glucose 6-phosphate. ATP + alpha-D-Glucose <=> ADP + alpha-D-Glucose 6-phosphate (R01786, EC 2.7.1.2). Catalysed by glucokinase: glk (TSH58p_07820).
Step 2: alpha-D-Glucose 6-phosphate <=> D-Fructose 6-phosphate (R13199, EC 5.3.1.9). Catalysed by glucose-6-phosphate isomerase: TSH58p_08185.
Step 3: D-Fructose 6-phosphate <=> D-Fructose 1,6-bisphosphate. ATP + D-Fructose 6-phosphate <=> ADP + D-Fructose 1,6-bisphosphate (R00756, EC 2.7.1.11). Catalysed by ATP-dependent phosphofructokinase / diphosphate-dependent phosphofructokinase: TSH58p_06910.

This pathway is Metabolic pathways - Azospirillum sp. TSH58.
KEGG pathway azt01100
Class: Pathway map
